Nucleotide interconversion in Escherichia fergusonii ATCC 35469
Subsystem of Escherichia fergusonii ATCC 35469 (cgj-tang/MAMBO_MCMC_run), a genome-scale metabolic model of Escherichia fergusonii ATCC 35469. It holds 17 reactions and 7 genes.
The model file names no subsystems; reactions are grouped by the subsystem or pathway that their identifiers have in BiGG, VMH, KEGG or MetaCyc, so a group may be only a fragment of its pathway.

1. 2,3-Cyclic UMP 3-nucleotidohydrolase, EC 3.1.4.16
   2',3'-cyclic UMP(1-) + H2O → 3'-UMP(2-) + H+  (cytosol)
   Genes: g.2499.peg.3580 [g6]

2. 2,3-Cyclic CMP 3-nucleotidohydrolase, EC 3.1.4.16
   2,3-Cyclic CMP + H2O → 3-cmp + H+  (cytosol)
   Genes: g.2499.peg.3580 [g6]

3. 2,3-Cyclic AMP 3-nucleotidohydrolase, EC 3.1.4.16
   2,3-Cyclic AMP + H2O → 3'-AMP(2-) + H+  (cytosol)
   Genes: g.2499.peg.3580 [g6]

4. 2,3-Cyclic GMP 3-nucleotidohydrolase, EC 3.1.4.16
   2,3-Cyclic GMP + H2O → 3-GMP + H+  (cytosol)
   Genes: g.2499.peg.3580 [g6]

5. deoxycytidine kinase, EC 2.7.1.74
   ATP + Deoxycytidine ⇌ ADP + dCMP + H+  (cytosol)

6. adenylate kinase (dTTP)
   AMP + dTTP ⇌ ADP + dTDP  (cytosol)
   Genes: 585054.5.peg.509 [g126]

7. adenylate kinase (dUTP)
   AMP + dUTP ⇌ ADP + dUDP  (cytosol)
   Genes: 585054.5.peg.509 [g126]

8. ATP:dUMP phosphotransferase, EC 3.2.1.18
   ATP + dUMP ⇌ ADP + dUDP  (cytosol)
   Genes: g.2499.peg.3787 [g357]

9. adenylate kinase (CTP)
   AMP + CTP ⇌ ADP + CDP  (cytosol)
   Genes: 585054.5.peg.509 [g126]

10. adenylate kinase (dATP)
   AMP + dATP ⇌ ADP + dADP  (cytosol)
   Genes: 585054.5.peg.509 [g126]

11. ATP:AMP phosphotransferase Purine metabolism EC:2.7.4.11
   ATP + dAMP(2-) ⇌ ADP + dADP  (cytosol)
   Genes: g.2499.peg.3286 [g127]

12. adenylate kinase (dCTP)
   AMP + dCTP ⇌ ADP + dCDP  (cytosol)
   Genes: 585054.5.peg.509 [g126]

13. adenylate kinase (dGTP)
   AMP + dGTP ⇌ ADP + dGDP  (cytosol)
   Genes: 585054.5.peg.509 [g126]

14. ITPcytidine 5-phosphotransferase, EC 2.7.4.14
   Cytidine + ITP(3-) → CMP + H+ + IDP(3-)  (cytosol)
   Genes: g.2499.peg.779 [g336]

15. UTPcytidine 5-phosphotransferase, EC 2.7.1.48
   Cytidine + UTP → CMP + H+ + UDP  (cytosol)
   Genes: g.2499.peg.1942 [g335]

16. Uridine triphosphate:AMP phosphotransferase, EC 2.7.4.10
   AMP + UTP ⇌ ADP + UDP  (cytosol)
   Genes: 585054.5.peg.509 [g126]

17. Guanosine aminohydrolase EC:3.5.4.15
   Guanosine + H2O + H+ ⇌ Ammonium + xanthosine  (cytosol)
   Genes: g.2499.peg.1836 [g920]